Tyrosine, Tryptophan, and Phenylalanine Metabolism in Bacillus subtilis subsp. subtilis str. 168
Subsystem of FuL2_transposed_filled_constrained (YahyaFarooqi/AntiGEM), a genome-scale metabolic model of Bacillus subtilis subsp. subtilis str. 168. It holds 12 reactions and 13 genes.
The model file names no subsystems; reactions are grouped by the subsystem or pathway that their identifiers have in BiGG, VMH, KEGG or MetaCyc, so a group may be only a fragment of its pathway.

1. 3-deoxy-D-arabino-heptulosonate 7-phosphate synthetase, EC 2.5.1.54
   D-Erythrose 4-phosphate + H2O + Phosphoenolpyruvate -> 2-Dehydro-3-deoxy-D-arabino-heptonate 7-phosphate + Phosphate  (cytosol)
   Genes: aroX [BSU29750]

2. 3-dehydroquinate synthase, EC 4.2.3.4
   2-Dehydro-3-deoxy-D-arabino-heptonate 7-phosphate -> 3-Dehydroquinate + Phosphate  (cytosol)
   Genes: aroB [BSU22700]

3. 3-dehydroquinate dehydratase, irreversible, EC 4.2.1.10
   3-Dehydroquinate -> 3-Dehydroshikimate + H2O  (cytosol)
   Genes: aroC [BSU23080]

4. Shikimate dehydrogenase, EC 1.1.1.25, 1.1.1.282
   3-Dehydroshikimate + H+ + NADPH -> NADP+ + Shikimate  (cytosol)
   Genes: aroE [BSU25660]

5. Shikimate kinase, EC 2.7.1.71
   ATP + Shikimate -> ADP + H+ + Shikimate 5-phosphate  (cytosol)
   Genes: aroK [BSU03150]

6. 3-phosphoshikimate 1-carboxyvinyltransferase, EC 2.5.1.19
   Phosphoenolpyruvate + Shikimate 5-phosphate -> 5-O-(1-Carboxyvinyl)-3-phosphoshikimate + Phosphate  (cytosol)
   Genes: aroA [BSU22600]

7. Chorismate synthase, EC 4.2.3.5
   5-O-(1-Carboxyvinyl)-3-phosphoshikimate -> Chorismate + Phosphate  (cytosol)
   Genes: aroF [BSU22710]

8. Chorismate mutase, EC 5.4.99.5
   Chorismate -> Prephenate  (cytosol)
   Genes: aroH [BSU22690] or thrR [BSU27910] or aroX [BSU29750]

9. Prephenate dehydrogenase, EC 1.3.1.12
   NAD+ + Prephenate -> 3-(4-Hydroxyphenyl)pyruvate + CO2 + NADH  (cytosol)
   Genes: tyrA [BSU22610]

10. Tyrosine transaminase, EC 2.6.1.57, 2.6.1.5, 2.6.1.9, 2.6.1.1
   3-(4-Hydroxyphenyl)pyruvate + L-Glutamate -> 2-Oxoglutarate + L-Tyrosine  (cytosol)
   Genes: hisC [BSU22620] or hisH [BSU34890]

11. Prephenate dehydratase, EC 4.2.1.91, 4.2.1.51
   H+ + Prephenate -> CO2 + H2O + Phenylpyruvate  (cytosol)
   Genes: pheA [BSU27900]

12. Phenylalanine transaminase, EC 2.6.1.57, 2.6.1.5, 2.6.1.9, 2.6.1.1
   L-Glutamate + Phenylpyruvate -> 2-Oxoglutarate + L-Phenylalanine  (cytosol)
   Genes: hisC [BSU22620] or hisH [BSU34890]

Genes: aroX, aroH, thrR, aroF, aroC, aroB, hisC, hisH, tyrA, pheA, aroE, aroK, aroA